One subsystem of salb_target_model_sco (kaist-sbml/gem), a genome-scale metabolic model of an organism or community that the file does not name: 8 reactions and 12 genes.

1. protein-N(pi)-phosphohistidine:N-acetylmuramate 6-phosphotransferase
   Protein N(pi)-phospho-L-histidine + N-acetylmuramate ⇌ a [protein]-L-histidine + N-acetylmuramate 6-phosphate  (cytoplasm)
   Genes: XNR_RS01520 and XNR_RS11840

2. protein-N(pi)-phosphohistidine:D-glucosamine 6-phosphotransferase
   Protein N(pi)-phospho-L-histidine + 2-ammonio-2-deoxy-D-glucopyranose ⇌ a [protein]-L-histidine + D-Glucosamine 6-phosphate  (cytoplasm)
   Genes: XNR_RS01520 and XNR_RS11840

3. R08860
   Protein N(pi)-phospho-L-histidine + L-fucose ⇌ a [protein]-L-histidine + beta-L-fucose 1-phosphate(2-)  (cytoplasm)
   Genes: XNR_RS01520 and XNR_RS11840

4. protein-N(pi)-phosphohistidine:N-acetyl-D-glucosamine 6-phosphotransferase
   Protein N(pi)-phospho-L-histidine + N-Acetyl-D-glucosamine ⇌ N-Acetyl-D-glucosamine 6-phosphate + a [protein]-L-histidine  (cytoplasm)
   Genes: XNR_RS01520 and XNR_RS11840

5. Chitosan N-acetylglucosaminohydrolase
   H2O ⇌ chitosan + D-glucosaminide  (cytoplasm)
   Genes: XNR_RS24045 or XNR_RS03105

6. [1,4-(N-Acetyl-beta-D-glucosaminyl)]n glycanohydrolase
   H2O ⇌ Chitin + N-Acetyl-D-glucosamine  (cytoplasm)
   Genes: XNR_RS07230 or XNR_RS05815 or XNR_RS04150 or XNR_RS26850 or XNR_RS07225 or XNR_RS20260

7. chitobiose N-acetylglucosaminohydrolase
   N,N'-diacetylchitobiose + H2O ⇌ 2 N-Acetyl-D-glucosamine  (cytoplasm)
   Genes: XNR_RS10365 or XNR_RS21250

8. [1,4-(N-Acetyl-beta-D-glucosaminyl)]n glycanohydrolase
   H2O ⇌ N-acetyl-D-glucosaminide + Chitin  (cytoplasm)
   Genes: XNR_RS07230 or XNR_RS05815 or XNR_RS04150 or XNR_RS26850 or XNR_RS07225 or XNR_RS20260

Genes: XNR_RS01520, XNR_RS11840, XNR_RS24045, XNR_RS03105, XNR_RS07230, XNR_RS05815, XNR_RS04150, XNR_RS26850, XNR_RS07225, XNR_RS20260, XNR_RS10365, XNR_RS21250

Subsystem: Amino sugar and nucleotide sugar metabolism